P3_H5 (Mvgnu/glyclact): Transport, Outer Membrane
Organism: an organism or community that the file does not name
86 reactions and 35 genes.
The model file names no subsystems; reactions are grouped by the subsystem or pathway that their identifiers have in BiGG, VMH, KEGG or MetaCyc, so a group may be only a fragment of its pathway.

- 1,4-alpha-D-glucan [extracellular space] => 1,4-alpha-D-glucan [periplasm]. 1,4-alpha-D-glucan transport via diffusion (extracellular to periplasm) irreversible (EC 2.4.1.161), encoded by GLKHGKOO_02951 or GLKHGKOO_03818. MetaNetX MNXR94694.
- 2,5-diketo-D-gluconate [extracellular space] <=> 2,5-diketo-D-gluconate [periplasm]. 2 5 diketo D gluconate transport via diffusion  extracellular to periplasm, no gene assigned.
- 2-Dehydro-D-gluconate [extracellular space] <=> 2-Dehydro-D-gluconate [periplasm]. Ketogluconate transport via diffusion  extracellular to periplasm, no gene assigned. MetaNetX MNXR94791.
- 2-Oxobutanoate [extracellular space] <=> 2-Oxobutanoate [periplasm]. 2-oxobutanoate transport via diffusion (extracellular to periplasm), encoded by GLKHGKOO_02814 or GLKHGKOO_03745. MetaNetX MNXR94814.
- 3-Methylbutanoic acid [extracellular space] <=> 3-Methylbutanoic acid [periplasm]. 3-methylbutanoic acid transport via diffusion (extracellular to periplasm), encoded by GLKHGKOO_02814 or GLKHGKOO_03745. MetaNetX MNXR94918.
- 3,4-Dihydroxybenzoate [extracellular space] <=> 3,4-Dihydroxybenzoate [periplasm]. Protocatechuate outher membrane transport, no gene assigned. MetaNetX MNXR94985.
- 4-aminobenzoyl-glutamate [extracellular space] <=> 4-aminobenzoyl-glutamate [periplasm]. P-aminobenzoyl glutamate transport via diffusion (extracellular to periplasm), encoded by GLKHGKOO_01236 or GLKHGKOO_01771 or GLKHGKOO_02061.
- 4-Hydroxybenzaldehyde [extracellular space] <=> 4-Hydroxybenzaldehyde [periplasm]. 4-hydroxybenzaldehyde transport via diffusion (extracellular to periplasm), encoded by GLKHGKOO_02814 or GLKHGKOO_03745. MetaNetX MNXR95006.
- 4-Hydroxybenzoate [extracellular space] <=> 4-Hydroxybenzoate [periplasm]. 4-Hydroxybenzoate transport (extracellular), encoded by GLKHGKOO_02814 or GLKHGKOO_03745. MetaNetX MNXR95013.
- 4 Oxopentanoate [extracellular space] <=> 4 Oxopentanoate [periplasm]. 4 Oxopentanoate transport via diffusion, no gene assigned.
- 5-Aminopentanoate [extracellular space] <=> 5-Aminopentanoate [periplasm]. D amino valeric acid transport via diffusion  extracellular to periplasm, no gene assigned.
- N-Acetylneuraminate [extracellular space] <=> N-Acetylneuraminate [periplasm]. N-acetylneuraminate transport via diffusion (extracellular to periplasm), encoded by GLKHGKOO_00918 or GLKHGKOO_01236 or GLKHGKOO_01878 or GLKHGKOO_02268. Rhea 28991, 28992; MetaNetX MNXR95292.
- Adenosine [extracellular space] <=> Adenosine [periplasm]. Adenosine transport via diffusion (extracellular to periplasm), encoded by GLKHGKOO_02162. MetaNetX MNXR95460.
- (2R,4S)-2-methyl-2,3,3,4-tetrahydroxytetrahydrofuran [extracellular space] <=> (2R,4S)-2-methyl-2,3,3,4-tetrahydroxytetrahydrofuran [periplasm]. Ai2 transport, outer membrane, encoded by GLKHGKOO_01236 or GLKHGKOO_01771 or GLKHGKOO_02061.
- L alaninylhistidine [extracellular space] <=> L alaninylhistidine [periplasm]. L Alaninylhistidine transport via diffusion  extracellular to periplasm, no gene assigned.
- L alaninylleucine [extracellular space] <=> L alaninylleucine [periplasm]. L Alaninylleucine transport via diffusion  extracellular to periplasm, no gene assigned.
- L alaninylthreonine [extracellular space] <=> L alaninylthreonine [periplasm]. L Alaninylthreonine transport via diffusion  extracellular to periplasm, no gene assigned.
- L alaninyltryptophan [extracellular space] <=> L alaninyltryptophan [periplasm]. L Alaninyltryptophan transport via diffusion  extracellular to periplasm, no gene assigned.
- Ampicillin [extracellular space] <=> Ampicillin [periplasm]. Ampicilin transport  extracellular, no gene assigned.
- Arsenate [extracellular space] <=> Arsenate [periplasm]. Arsenate transporter (extracellular to periplasm), encoded by GLKHGKOO_02814 or GLKHGKOO_03745. MetaNetX MNXR96076.
- Butanol [extracellular space] <=> Butanol [periplasm]. Butanol transport via diffusion (extracellular to periplasm), encoded by GLKHGKOO_02814 or GLKHGKOO_03745. MetaNetX MNXR96338.
- Benzyl alcohol [periplasm] <=> Benzyl alcohol [extracellular space]. Benzyl alcohol transport via diffusion (extraorganism to periplasm), encoded by GLKHGKOO_02814 or GLKHGKOO_03745. MetaNetX MNXR96361.
- Benzaldehyde [periplasm] <=> Benzaldehyde [extracellular space]. Benzaldehyde transport via diffusion (Extra-organism to periplasm), encoded by GLKHGKOO_02814 or GLKHGKOO_03745. MetaNetX MNXR96364.
- Benzoate [extracellular space] <=> Benzoate [periplasm]. Benzoate transport via diffusion (extracellular to periplasm), encoded by GLKHGKOO_02814 or GLKHGKOO_03745. Rhea 32811, 32812; MetaNetX MNXR96370.
- Choline sulfate [extracellular space] <=> Choline sulfate [periplasm]. CHOLS LPAREN ex RPAREN, no gene assigned. MetaNetX MNXR96705.
- Chloramphenicol [periplasm] + H+ [periplasm] => Chloramphenicol [extracellular space] + H+ [cytosol]. Chloramphenicol transport via TolC system, encoded by (GLKHGKOO_00086 and GLKHGKOO_00087 and GLKHGKOO_00088) or (GLKHGKOO_00260 and GLKHGKOO_02234 and GLKHGKOO_02235) or (GLKHGKOO_00260 and GLKHGKOO_02235 and GLKHGKOO_03521) or (GLKHGKOO_02942 and GLKHGKOO_02943 and GLKHGKOO_02944). MetaNetX MNXR96809.
- Creatine cytosol [extracellular space] <=> Creatine cytosol [periplasm]. Creatine transport via diffusion  extracellular to periplasm, no gene assigned.
- Chromate [extracellular space] <=> Chromate [periplasm]. Cromate transport via diffusion (extracellular to periplasm), encoded by GLKHGKOO_02814 or GLKHGKOO_03745. Rhea 32819, 32820; MetaNetX MNXR96914.
- Copper [extracellular space] + H+ [periplasm] => Copper [periplasm] + H+ [cytosol]. Cupper transport via ton system  extracellular, encoded by GLKHGKOO_03976 and GLKHGKOO_03977.
- Deoxyadenosine [extracellular space] <=> Deoxyadenosine [periplasm]. Deoxyadenosine transport via diffusion (extracellular to periplasm), encoded by GLKHGKOO_02162. MetaNetX MNXR97081.
- Deoxycytidine [extracellular space] <=> Deoxycytidine [periplasm]. Deoxycytidine transport via diffusion (extracellular to periplasm), encoded by GLKHGKOO_02162. MetaNetX MNXR97208.
- Dodecanoate (n-C12:0) [extracellular space] => Dodecanoate (n-C12:0) [periplasm]. Fatty acid (dodecanoate) transport via facilitated irreversible diffusion (extracellular to periplasm), encoded by GLKHGKOO_01144. MetaNetX MNXR97211.
- D-Lysine [extracellular space] <=> D-Lysine [periplasm]. D lysine transport via diffusion  extracellular to periplasm, no gene assigned.
- Doxorubicin [periplasm] + H+ [periplasm] => Doxorubicin [extracellular space] + H+ [cytosol]. Doxorubicin transport via TolC system, encoded by (GLKHGKOO_00260 and GLKHGKOO_02234 and GLKHGKOO_02235) or (GLKHGKOO_00260 and GLKHGKOO_02235 and GLKHGKOO_03521). MetaNetX MNXR97761.
- Deoxyuridine [extracellular space] <=> Deoxyuridine [periplasm]. Deoxyuridine transport via diffusion (extracellular to periplasm), encoded by GLKHGKOO_02162. MetaNetX MNXR97819.
- FAD [periplasm] <=> FAD [extracellular space]. FAD transport, outer membrane, encoded by GLKHGKOO_01236 or GLKHGKOO_01771 or GLKHGKOO_02061.
- Fe(III)dicitrate [extracellular space] + H+ [periplasm] => Fe(III)dicitrate [periplasm] + H+ [cytosol]. Ferric-dicitrate transport via ton system (extracellular), encoded by (GLKHGKOO_00290 and GLKHGKOO_00291) or (GLKHGKOO_03976 and GLKHGKOO_03977) or (GLKHGKOO_00290 and GLKHGKOO_00291 and GLKHGKOO_03410) or (GLKHGKOO_03554 and GLKHGKOO_03976 and GLKHGKOO_03977). MetaNetX MNXR99509.
- Ferric 2,3-dihydroxybenzoylserine [extracellular space] + H+ [periplasm] => Ferric 2,3-dihydroxybenzoylserine [periplasm] + H+ [cytosol]. Ferric 2,3-dihydroxybenzoylserine transport via ton system (extracellular), encoded by (GLKHGKOO_00290 and GLKHGKOO_00291) or (GLKHGKOO_03976 and GLKHGKOO_03977) or (GLKHGKOO_00290 and GLKHGKOO_00291 and GLKHGKOO_01278) or (GLKHGKOO_00290 and GLKHGKOO_00291 and GLKHGKOO_01920) or (GLKHGKOO_00290 and GLKHGKOO_00291 and GLKHGKOO_03410) or (GLKHGKOO_00290 and GLKHGKOO_00291 and GLKHGKOO_01278 and GLKHGKOO_03410). MetaNetX MNXR99512.
- Fe-enterobactin [extracellular space] + H+ [periplasm] => Fe-enterobactin [periplasm] + H+ [cytosol]. Fe-enterobactin transport via ton system (extracellular), encoded by (GLKHGKOO_03976 and GLKHGKOO_03977) or (GLKHGKOO_00290 and GLKHGKOO_00291 and GLKHGKOO_02344) or (GLKHGKOO_00290 and GLKHGKOO_00291 and GLKHGKOO_02344 and GLKHGKOO_03410). MetaNetX MNXR99549.
- Generic ferrioxamine-Fe-III [extracellular space] + H+ [periplasm] => Generic ferrioxamine-Fe-III [periplasm] + H+ [cytosol]. Ferroxamine transport via ton system (extracellular), encoded by (GLKHGKOO_03976 and GLKHGKOO_03977) or (GLKHGKOO_00290 and GLKHGKOO_00291 and GLKHGKOO_02324) or (GLKHGKOO_00290 and GLKHGKOO_00291 and GLKHGKOO_02488) or (GLKHGKOO_03301 and GLKHGKOO_03976 and GLKHGKOO_03977) or (GLKHGKOO_00290 and GLKHGKOO_00291 and GLKHGKOO_02324 and GLKHGKOO_03410) or (GLKHGKOO_00290 and GLKHGKOO_00291 and GLKHGKOO_02488 and GLKHGKOO_03410). MetaNetX MNXR143102.
- FMN C17H19N4O9P [periplasm] <=> FMN C17H19N4O9P [extracellular space]. FMN transport, outer membrane, encoded by GLKHGKOO_01236 or GLKHGKOO_01771 or GLKHGKOO_02061.
- Fusidic acid [periplasm] + H+ [periplasm] => Fusidic acid [extracellular space] + H+ [cytosol]. Fusidic acid transport via TolC system, encoded by (GLKHGKOO_00260 and GLKHGKOO_02234 and GLKHGKOO_02235) or (GLKHGKOO_00260 and GLKHGKOO_02235 and GLKHGKOO_03521). MetaNetX MNXR99718.
- L glycinylglutamine [extracellular space] <=> L glycinylglutamine [periplasm]. L Glycinylglutamine transport via diffusion  extracellular to periplasm, no gene assigned.
- L glycinylglutamate [extracellular space] <=> L glycinylglutamate [periplasm]. L Histidinylglycine transport via diffusion  extracellular to periplasm, no gene assigned.
- Glycylglycine [extracellular space] <=> Glycylglycine [periplasm]. L Glycinylglycine transport via diffusion  extracellular to periplasm, no gene assigned.
- L Glycinylmethionine [extracellular space] <=> L Glycinylmethionine [periplasm]. L Glycinylmethionine transport via diffusion  extracellular to periplasm, no gene assigned.
- Glycylphenylalanine [extracellular space] <=> Glycylphenylalanine [periplasm]. L GlyPhe transport via diffusion  extracellular to periplasm, no gene assigned.
- L glycinylserine [extracellular space] <=> L glycinylserine [periplasm]. L Glycinylserine transport via diffusion  extracellular to periplasm, no gene assigned.
- Guanine [extracellular space] <=> Guanine [periplasm]. Guanine transport via diffusion (extracellular to periplasm), encoded by GLKHGKOO_02162 or GLKHGKOO_02814 or GLKHGKOO_03745. MetaNetX MNXR100465.
- Hexadecanoate (n-C16:0) [extracellular space] => Hexadecanoate (n-C16:0) [periplasm]. Hexadecanoate transport via facilitated irreversible diffusion (extracellular to periplasm), encoded by GLKHGKOO_01144. Rhea 45256, 45257; MetaNetX MNXR99101.
- Hexadecenoate (n-C16:1) [extracellular space] => Hexadecenoate (n-C16:1) [periplasm]. Hexadecenoate transport via facilitated irreversible diffusion (extracellular to periplasm), encoded by GLKHGKOO_01144. MetaNetX MNXR99102.
- L histidinylglycine [extracellular space] <=> L histidinylglycine [periplasm]. L Histidinylglycine transport via diffusion  extracellular to periplasm, no gene assigned.
- L histidinylhistidine [extracellular space] <=> L histidinylhistidine [periplasm]. L Histidinylhistidine transport via diffusion  extracellular to periplasm, no gene assigned.
- 4-Hydroxyphenylacetate [extracellular space] <=> 4-Hydroxyphenylacetate [periplasm]. 4-hydroxyphenylacetate transport via diffusion (extracellular to periplasm), encoded by GLKHGKOO_01236 or GLKHGKOO_01771 or GLKHGKOO_01878 or GLKHGKOO_02061. MetaNetX MNXR95054.
- Isobutyrate [extracellular space] <=> Isobutyrate [periplasm]. Isobutyrate transport via diffusion (extracellular to periplasm), encoded by GLKHGKOO_02814 or GLKHGKOO_03745. MetaNetX MNXR100778.
- Inosine [extracellular space] <=> Inosine [periplasm]. Inosine transport via diffusion (extracellular to periplasm), encoded by GLKHGKOO_02162. MetaNetX MNXR100849.
- L-Cysteate [extracellular space] <=> L-Cysteate [periplasm]. L-cysteate transport via ABC system  (extracellular to periplasm), encoded by GLKHGKOO_02814 or GLKHGKOO_03745. MetaNetX MNXR101035.
- Leucylleucine [extracellular space] <=> Leucylleucine [periplasm]. Leucylleucine transport via diffusion  extracellular to periplasm, no gene assigned.
- Maltohexaose [extracellular space] => Maltohexaose [periplasm]. Maltohexaose transport via diffusion (extracellular to periplasm) irreversible, encoded by GLKHGKOO_02951 or GLKHGKOO_03818. MetaNetX MNXR101354.
- Maltopentaose [extracellular space] => Maltopentaose [periplasm]. MaltopentaoseMaltotriose transport via diffusion (extracellular to periplasm) irreversible, encoded by GLKHGKOO_02951 or GLKHGKOO_03818. MetaNetX MNXR101356.
- Maltotriose [extracellular space] => Maltotriose [periplasm]. Maltotriose transport via diffusion (extracellular to periplasm) irreversible, encoded by GLKHGKOO_02951 or GLKHGKOO_03818. MetaNetX MNXR101359.
- Maltotetraose [extracellular space] => Maltotetraose [periplasm]. MaltotetraoseMaltotriose transport via diffusion (extracellular to periplasm) irreversible, encoded by GLKHGKOO_02951 or GLKHGKOO_03818. MetaNetX MNXR101361.
- Maltose [extracellular space] => Maltose [periplasm]. MaltoseMaltotriose transport via diffusion (extracellular to periplasm) irreversible, encoded by GLKHGKOO_02951 or GLKHGKOO_03818. Rhea 33171, 33172; MetaNetX MNXR101364.
- 1-O-methyl-Beta-D-glucuronate [extracellular space] <=> 1-O-methyl-Beta-D-glucuronate [periplasm]. 1-O-methyl-Beta-D-glucuronate via diffusion (extracellular), encoded by GLKHGKOO_01236 or GLKHGKOO_01771 or GLKHGKOO_02061.
- M-Xylene [extracellular space] <=> M-Xylene [periplasm]. M xylene  outer membrane porin transport, no gene assigned. MetaNetX MNXR101794.
- Nitrogen [extracellular space] <=> Nitrogen [periplasm]. Nitrogen exchange, diffusion (extra-organism to periplasm), encoded by GLKHGKOO_02814 or GLKHGKOO_03745. MetaNetX MNXR101799.
- Octadecanoate (n-C18:0) [extracellular space] => Octadecanoate (n-C18:0) [periplasm]. Octadecanoate transport via facilitated irreversible diffusion (extracellular to periplasm), encoded by GLKHGKOO_01144. Rhea 39807, 39808; MetaNetX MNXR99109.
- Octadecenoate (n-C18:1) [extracellular space] => Octadecenoate (n-C18:1) [periplasm]. Octadecenoate (n-C18:1) transport via facilitated irreversible diffusion (extracellular to periplasm), encoded by GLKHGKOO_01144. Rhea 33655, 33656; MetaNetX MNXR99110.
- Oxalate [extracellular space] <=> Oxalate [periplasm]. Oxalate:Formate antiporter (extracellular to periplasm), encoded by GLKHGKOO_02814 or GLKHGKOO_03745. MetaNetX MNXR102238.
- H+ [periplasm] + Protoheme [extracellular space] => H+ [cytosol] + Protoheme [periplasm]. Heme ton dependend transport system  extracellular to periplasm, encoded by GLKHGKOO_00645 and GLKHGKOO_03976 and GLKHGKOO_03977.
- 1-Propanol [extracellular space] <=> 1-Propanol [periplasm]. Propanol transport via diffusion (extracellular to periplasm), encoded by GLKHGKOO_02814 or GLKHGKOO_03745. MetaNetX MNXR103125.
- Pentanoate [extracellular space] <=> Pentanoate [periplasm]. Pentanoate transport via diffusion (extracellular to periplasm), encoded by GLKHGKOO_02814 or GLKHGKOO_03745. MetaNetX MNXR103320.
- P-methyltoluene [extracellular space] <=> P-methyltoluene [periplasm]. P xylene  outer membrane porin transport, no gene assigned. MetaNetX MNXR103388.
- 3 Hydroxy 4Z decenic acid [periplasm] <=> 3 Hydroxy 4Z decenic acid [extracellular space]. R 3 Hydroxy acid transport diffusion C101  extracellular to periplasm, no gene assigned.
- H+ [periplasm] + Salmochelin-S4-Fe-III [extracellular space] => H+ [cytosol] + Salmochelin-S4-Fe-III [periplasm]. Salmochelin S4 Fe III transport via ton system extracellular, encoded by (GLKHGKOO_00290 and GLKHGKOO_00291) or (GLKHGKOO_00290 and GLKHGKOO_00291 and GLKHGKOO_03410) or (GLKHGKOO_00290 and GLKHGKOO_00291 and GLKHGKOO_01278 and GLKHGKOO_03410) or (GLKHGKOO_00290 and GLKHGKOO_00291 and GLKHGKOO_02344 and GLKHGKOO_03410). MetaNetX MNXR104258.
- H+ [periplasm] + Siroheme [extracellular space] => H+ [cytosol] + Siroheme [periplasm]. Siroheme ton dependend transport system  extracellular to periplasm, encoded by GLKHGKOO_00645 and GLKHGKOO_03976 and GLKHGKOO_03977.
- 2 4 6 Trinitrotoluene [extracellular space] => 2 4 6 Trinitrotoluene [periplasm]. Trinitrotoluene transport via diffusion  extracellular to periplasm  irreversible, no gene assigned.
- Toluene [extracellular space] <=> Toluene [periplasm]. Toluene  outer membrane porin transport, encoded by GLKHGKOO_02814 or GLKHGKOO_03745. MetaNetX MNXR104917.
- Tetradecanoate (n-C14:0) [extracellular space] => Tetradecanoate (n-C14:0) [periplasm]. Tetradecanoate transport via facilitated irreversible diffusion (extracellular to periplasm), encoded by GLKHGKOO_01144. MetaNetX MNXR99092.
- Tetradecenoate (n-C14:1) [extracellular space] => Tetradecenoate (n-C14:1) [periplasm]. Tetradecenoate transport via facilitated irreversible diffusion (extracellular to periplasm), encoded by GLKHGKOO_01144. MetaNetX MNXR99096.
- H+ [periplasm] + Tetracycline [periplasm] => H+ [cytosol] + Tetracycline [extracellular space]. Tetracycline transport via TolC system, encoded by (GLKHGKOO_00086 and GLKHGKOO_00087 and GLKHGKOO_00088) or (GLKHGKOO_00260 and GLKHGKOO_02234 and GLKHGKOO_02235) or (GLKHGKOO_00260 and GLKHGKOO_02235 and GLKHGKOO_03521) or (GLKHGKOO_02942 and GLKHGKOO_02943 and GLKHGKOO_02944). MetaNetX MNXR104977.
- Uridine [extracellular space] <=> Uridine [periplasm]. Uridine transport via diffusion (extracellular to periplasm), encoded by GLKHGKOO_02162. MetaNetX MNXR105165.
- Vanillin [extracellular space] <=> Vanillin [periplasm]. Vanillin transport via diffusion  extracellular to periplasm, no gene assigned. MetaNetX MNXR105193.
- Vanillate [extracellular space] <=> Vanillate [periplasm]. Vanillate transport via diffusion  extracellular to periplasm, no gene assigned. MetaNetX MNXR105194.
- Novobiocin [extracellular space] <=> Novobiocin [periplasm]. Novobiocin transport via diffusion (extracellular to periplasm), spontaneous (no gene). Rhea 35175, 35176; MetaNetX MNXR102008.
- H+ [periplasm] + Novobiocin [periplasm] => H+ [cytosol] + Novobiocin [extracellular space]. Novobiocin transport via TolC system, encoded by (GLKHGKOO_00260 and GLKHGKOO_02234 and GLKHGKOO_02235) or (GLKHGKOO_00260 and GLKHGKOO_02235 and GLKHGKOO_03521). MetaNetX MNXR102009.

Genes: GLKHGKOO_02951, GLKHGKOO_03818, GLKHGKOO_02814, GLKHGKOO_03745, GLKHGKOO_01236, GLKHGKOO_01771, GLKHGKOO_02061, GLKHGKOO_00918, GLKHGKOO_01878, GLKHGKOO_02268, GLKHGKOO_02162, GLKHGKOO_00086, GLKHGKOO_00087, GLKHGKOO_00088, GLKHGKOO_00260, GLKHGKOO_02234, GLKHGKOO_02235, GLKHGKOO_03521, GLKHGKOO_02942, GLKHGKOO_02943, GLKHGKOO_02944, GLKHGKOO_03976, GLKHGKOO_03977, GLKHGKOO_01144, GLKHGKOO_00290, GLKHGKOO_00291, GLKHGKOO_03410, GLKHGKOO_03554, GLKHGKOO_01278, GLKHGKOO_01920, GLKHGKOO_02344, GLKHGKOO_02324, GLKHGKOO_02488, GLKHGKOO_03301, GLKHGKOO_00645